A KEGG organism pathway
Organism: Salmonella enterica subsp. enterica serovar Typhimurium ST4/74 (Prokaryotes > Bacteria > Enterobacteria > Salmonella)
Derived from the reference map by orthology, which does not show that the pathway is active here.

Interactions and regulation (reference wiring, genes placed by orthology)
  cheA activates cheY, cheB and STM474_2410 [cheV] by phosphorylation.
  cheB activates and inhibits tcp group (tcp, tsr, cheM, trg, STM474_3303 [mcp], STM474_3370 [tar]) and aer by demethylation.
  aer activates the complex of cheW + cheA.
  tcp group activates the complex of cheW + cheA.
  cheY acts indirectly on the complex of fliN + fliM + fliG.
  The complex of fliN + fliM + fliG acts indirectly on the complex of motA + motB.
  cheR activates and inhibits tcp group and aer by methylation.
  cheZ inhibits cheY by dephosphorylation.
  fliN inhibits cheY by dephosphorylation.
  Maltose activates malE.
  malE activates cheM/STM474_3370 [tar].
  cheM/STM474_3370 [tar] activates the complex of cheW + cheA.
  D-Ribose activates rbsB.
  rbsB activates trg.
  trg activates the complex of cheW + cheA.
  D-Galactose activates mglB.
  mglB activates trg.
  Dipeptide activates dppA.
  Serine activates tsr.
  tsr activates the complex of cheW + cheA.
  L-Aspartate activates cheM/STM474_3370 [tar].

Genes
  STM474_3303: putative methyl-accepting chemotaxis protein [K03406]
  tcp (STM474_3744): methyl-accepting transmembrane citrate/phenol chemoreceptor [K03406]
  tsr (STM474_4737): methyl-accepting chemotaxis protein I, serine sensor receptor [K05874]
  cheM (STM474_1952): methyl-accepting chemotaxis protein II [K05875]
  STM474_3370: methyl-accepting chemotaxis protein II [K05875]
  trg (STM474_1638): methyl-accepting chemotaxis protein III [K05876]
  aer (STM474_3371): aerotaxis sensor receptor [K03776]
  malE (STM474_4423): maltose ABC transporter periplasmic protein [K10108]
  rbsB (STM474_4063): D-ribose transporter subunit RbsB [K10439]
  mglB (STM474_2279): galactose transport protein [K10540]
  dppA (STM474_3802): dipeptide transport protein [K12368]
  cheA (STM474_1954): chemotaxis protein CheA [K03407; EC 2.7.13.3]
  cheW (STM474_1953): purine-binding chemotaxis protein [K03408]
  cheY (STM474_1949): chemotaxis regulatory protein CheY [K03413]
  cheZ (STM474_1948): chemotaxis protein CheZ [K03414]
  cheB (STM474_1950): chemotaxis-specific methylesterase [K03412; EC 3.1.1.61, 3.5.1.44]
  STM474_2410: putative chemotaxis signal transduction protein [K03415]
  cheR (STM474_1951): chemotaxis methyltransferase CheR [K00575; EC 2.1.1.80]
  fliG (STM474_2002): flagellar motor switch protein G [K02410]
  fliM (STM474_2008): flagellar motor switch protein FliM [K02416]
  fliN (STM474_2009): flagellar motor switch protein FliN [K02417]
  motA (STM474_1956): flagellar motor protein MotA [K02556]
  motB (STM474_1955): flagellar motor protein MotB [K02557]

The pathway described above: Bacterial chemotaxis - Salmonella enterica subsp. enterica serovar Typhimurium ST4/74
KEGG pathway seb02030
Class: Cellular Processes > Cell motility
